Organism: Bos taurus
Category: Metabolic

Summary
A triglyceride (TG, triacylglycerol, TAG, or triacylglyceride) is an ester derived from glycerol and three fatty acids. Triglycerides are the main constituents of body fat in humans and other animals, as well as vegetable fat. They are also present in the blood to enable the bidirectional transference of adipose fat and blood glucose from the liver, and are a major component of human skin oils (Wikipedia). De novo biosynthesis of triglycerides is also known as the phosphatidic acid pathway, and it is mainly associated with the liver and adipose tissue. All membrane-localized enzymes are coloured dark green in the image. First, dihydroxyacetone phosphate (or glycerone phosphate) from glycolysis is used by the cytosolic enzyme glycerol-3-phosphate dehydrogenase [NAD(+)] to synthesize sn-glycerol 3-phosphate. Second, the mitochondrial outer membrane enzyme glycerol-3-phosphate acyltransferase esterifies an acyl-group to the sn-1 position of sn-glycerol 3-phosphate to form 1-acyl-sn-glycerol 3-phosphate (lysophosphatidic acid or LPA). The next three steps are localized to the endoplasmic reticulum membrane. The enzyme 1-acyl-sn-glycerol-3-phosphate acyltransferase converts LPA into phosphatidic acid (1,2-diacyl-sn-glycerol 3-phosphate) by esterifying an acyl-group to the sn-2 position of the glycerol backbone. Next, magnesium-dependent phosphatidate phosphatase catalyzes the conversion of phosphatidic acid into diacylglycerol. Last, the enzyme diacylglycerol O-acyltransferase synthesizes triacylglycerol from diacylglycerol and a fatty acyl-CoA.

Proteins
Glycerol-3-phosphate dehydrogenase [NAD(+)], cytoplasmic (GPD1, Q5EA88); Dihydroxyacetone phosphate acyltransferase (GNPAT, A4IF87); Lipin 1 (LPIN1, E1BPE8); Diacylglycerol O-acyltransferase 1 (DGAT1, Q8MK44); 1-acyl-sn-glycerol-3-phosphate acyltransferase alpha (AGPAT1, Q95JH2)

Metabolites
Coenzyme A; DG(14:1(9Z)/20:4(8Z,11Z,14Z,17Z)/0:0); Dihydroxyacetone phosphate; Eicosatetraenoyl-CoA; Glycerol 3-phosphate; Hydrogen Ion; LPA(14:1(9Z)/0:0); Myristoleoyl-CoA; NAD; NADH; Nervonoyl-CoA; PA(14:1(9Z)/20:4(8Z,11Z,14Z,17Z)); Phosphate; TG(14:1(9Z)/20:4(8Z,11Z,14Z,17Z)/24:1(15Z)); Water

Steps
1. NADH + Dihydroxyacetone phosphate + Hydrogen Ion => NAD + Glycerol 3-phosphate; catalysed by Glycerol-3-phosphate dehydrogenase [NAD(+)], cytoplasmic (GPD1)
2. Myristoleoyl-CoA + Glycerol 3-phosphate => Coenzyme A + LPA(14:1(9Z)/0:0); catalysed by Dihydroxyacetone phosphate acyltransferase (GNPAT)
3. Transport: LPA(14:1(9Z)/0:0) [Mitochondrial Outer Membrane] => LPA(14:1(9Z)/0:0) [Endoplasmic Reticulum Membrane]
4. LPA(14:1(9Z)/0:0) + Eicosatetraenoyl-CoA => Coenzyme A + PA(14:1(9Z)/20:4(8Z,11Z,14Z,17Z)); catalysed by 1-acyl-sn-glycerol-3-phosphate acyltransferase alpha (AGPAT1)
5. Water + PA(14:1(9Z)/20:4(8Z,11Z,14Z,17Z)) => DG(14:1(9Z)/20:4(8Z,11Z,14Z,17Z)/0:0) + Phosphate; catalysed by Lipin 1 (LPIN1)
6. Nervonoyl-CoA + DG(14:1(9Z)/20:4(8Z,11Z,14Z,17Z)/0:0) => Coenzyme A + TG(14:1(9Z)/20:4(8Z,11Z,14Z,17Z)/24:1(15Z)); catalysed by Diacylglycerol O-acyltransferase 1 (DGAT1)

Linked pathways
Glycolysis via Dihydroxyacetone phosphate

Pathway: De Novo Triacylglycerol Biosynthesis TG(14:1(9Z)/20:4(8Z,11Z,14Z,17Z)/24:1(15Z)) (SMP0073437, PW074453)